Path2Models BMID000000141425: Glutathione metabolism
Organism: Thermosediminibacter oceani (strain ATCC BAA-1034 / DSM 16646 / JW/IW-1228P)
9 reactions and 5 genes.
The model assigns no subsystems; reactions are grouped by the KEGG pathway of their KEGG reaction, so a group may be only a fragment of its pathway. Arrows are two-way because the pipeline did not curate directions.

- CO(2) + D-ribulose 5-phosphate(2-) + NADPH <-> 6-phosphonatooxy-D-gluconate + NADP(+) in the intracellular. 6-phospho-D-gluconate:NADP+ 2-oxidoreductase (decarboxylating) (EC 1.1.1.-, 1.1.1.44), encoded by Toce_1896 or MetaCyc_GHIS_1943_MONOMER.
- H(+) + 6-O-phosphono-D-glucono-1,5-lactone + NADPH <-> NADP(+) + beta-D-glucose 6-phosphate(2-) in the intracellular. D-glucose-6-phosphate:NADP+ 1-oxidoreductase (EC 1.1.1.49), no gene assigned.
- H(+) + 5'-S-methyl-5'-thioadenosine + spermine(4+) <-> spermidine(3+) + S-adenosylmethioninaminium in the intracellular. S-adenosylmethioninamine:spermidine 3-aminopropyltransferase (EC 2.5.1.16, 2.5.1.22), encoded by Toce_1149.
- H(+) + spermidine(3+) + 5'-S-methyl-5'-thioadenosine <-> putrescine + S-adenosylmethioninaminium in the intracellular. S-adenosylmethioninamine:putrescine 3-aminopropyltransferase (EC 2.5.1.16), encoded by Toce_1149 or MetaCyc_GHIS_1161_MONOMER.
- H(+) + 5'-S-methyl-5'-thioadenosine + aminopropylcadaverine <-> S-adenosylmethioninaminium + cadaverine in the intracellular. S-adenosylmethioninamine:cadaverine 3-aminopropyltransferase (EC 2.5.1.16), encoded by Toce_1149.
- 2 H2O + ATP + 5-oxo-L-prolinate <-> H(+) + ADP + L-glutamate + phosphate in the intracellular. 5-oxo-L-proline amidohydrolase (ATP-hydrolysing) (EC 3.5.2.9), encoded by MetaCyc_GHIS_861_MONOMER.
- H(+) + an L-amino acid + 5-oxo-L-prolinate <-> 5-L-glutamyl amino acid in the intracellular. (5-L-Glutamyl)-L-amino-acid 5-glutamyltransferase (cyclizing) (EC 2.3.2.4), no gene assigned.
- H(+) + an L-amino acid + glutathione <-> 5-L-glutamyl amino acid + L-cysteinylglycine in the intracellular. glutathione:L-amino-acid 5-glutamyltransferase (EC 2.3.2.2), no gene assigned.
- H2O + L-cysteinylglycine <-> glycine + L-cysteine zwitterion in the intracellular. L-cysteinylglycine dipeptidase (EC 3.4.11.1, 3.4.11.2, 3.4.11.23, 3.4.13.-, 3.4.13.18, 3.4.13.3), no gene assigned.

Genes: Toce_1896, MetaCyc_GHIS_1943_MONOMER, Toce_1149, MetaCyc_GHIS_1161_MONOMER, MetaCyc_GHIS_861_MONOMER